Naphthalene degradation - Bifidobacterium animalis subsp. animalis ATCC 25527
KEGG pathway bni00626
Organism: Bifidobacterium animalis subsp. animalis ATCC 25527 (Prokaryotes > Bacteria > Actinomycetota > Bifidobacterium)
The steps and any description are KEGG's general ones. This genome's genes are matched to them by orthology.
Class: Metabolism > Xenobiotics biodegradation and metabolism

[Reactions]
* 1-Hydroxymethylnaphthalene => 1-Naphthaldehyde. 1-Hydroxymethylnaphthalene + NAD+ <=> 1-Naphthaldehyde + NADH + H+ (R06917, EC 1.1.1.1). Catalysed by acetaldehyde dehydrogenase / alcohol dehydrogenase: BANAN_01985.
* (2-Naphthyl)methanol => 2-Naphthaldehyde. (2-Naphthyl)methanol + NAD+ <=> 2-Naphthaldehyde + NADH + H+ (R06927, EC 1.1.1.1). Catalysed by acetaldehyde dehydrogenase / alcohol dehydrogenase: BANAN_01985.
